Pathway: Metabolic pathways - Actinobacillus suis H91-0380 (part 6 of 7)
KEGG pathway asi01100
Organism: Actinobacillus suis H91-0380 (Prokaryotes > Bacteria > other Gammaproteobacteria > Actinobacillus)
The steps and any description are KEGG's general ones. This genome's genes are matched to them by orthology.

## Further reactions
- Deoxyadenosine <=> Deoxyinosine. Deoxyadenosine + H2O <=> Deoxyinosine + Ammonia (R02556, EC 3.5.4.4). Catalysed by adenosine deaminase: ASU2_06370.
- Deoxyadenosine <=> Adenine. Deoxyadenosine + Orthophosphate <=> Adenine + 2-Deoxy-D-ribose 1-phosphate (R02557, EC 2.4.2.1). Catalysed by purine-nucleoside phosphorylase: deoD.
- ATP <=> dATP. ATP + Formate <=> dATP + CO2 + H2O (R11634, EC 1.1.98.6). Catalysed by ribonucleoside-triphosphate reductase (formate): ASU2_06290.
- 1-(5'-Phosphoribosyl)-5-amino-4-imidazolecarboxamide <=> 5-Amino-4-imidazolecarboxyamide. 1-(5'-Phosphoribosyl)-5-amino-4-imidazolecarboxamide + Diphosphate <=> 5-Amino-4-imidazolecarboxyamide + 5-Phospho-alpha-D-ribose 1-diphosphate (R04378, EC 2.4.2.7). Catalysed by adenine phosphoribosyltransferase: ASU2_01370.
- Hypoxanthine <=> Deoxyinosine. Deoxyinosine + Orthophosphate <=> Hypoxanthine + 2-Deoxy-D-ribose 1-phosphate (R02748, EC 2.4.2.1). Catalysed by purine-nucleoside phosphorylase: deoD.
- IMP <=> Hypoxanthine. IMP + Diphosphate <=> Hypoxanthine + 5-Phospho-alpha-D-ribose 1-diphosphate (R01132, EC 2.4.2.8). Catalysed by hypoxanthine phosphoribosyltransferase: ASU2_03645.
- Dimethylallyl diphosphate <=> tRNA containing 6-isopentenyladenosine. Dimethylallyl diphosphate + tRNA adenine <=> Diphosphate + tRNA containing 6-isopentenyladenosine (R01122, EC 2.5.1.75). Catalysed by tRNA dimethylallyltransferase: miaA (ASU2_07400).
- 3-Methyl-2-oxobutanoic acid <=> L-Valine. L-Valine + Pyruvate <=> 3-Methyl-2-oxobutanoic acid + L-Alanine (R01215, EC 2.6.1.66). Catalysed by alanine-synthesizing transaminase: ASU2_01155.
- 2-Oxobutanoate <=> Propanoyl-CoA. 2-Oxobutanoate + CoA <=> Propanoyl-CoA + Formate (R06987, EC 2.3.1.54). Catalysed by formate C-acetyltransferase: ASU2_01120.
- alpha-D-Glucose <=> D-Fructose (R00878, EC 5.3.1.5). Catalysed by xylose isomerase: ASU2_08080.
- D-Fructose <=> D-Fructose 6-phosphate. ATP + D-Fructose <=> ADP + D-Fructose 6-phosphate (R00760, EC 2.7.1.4). Catalysed by fructokinase: ASU2_07225.
- D-Fructose 1-phosphate <=> Glycerone phosphate. D-Fructose 1-phosphate <=> Glycerone phosphate + D-Glyceraldehyde (R02568, EC 4.1.2.13). Catalysed by fructose-bisphosphate aldolase, class II: ASU2_00580.
- D-Fructose 1-phosphate <=> D-Fructose 1,6-bisphosphate. ATP + D-Fructose 1-phosphate <=> ADP + D-Fructose 1,6-bisphosphate (R13203, EC 2.7.1.56). Catalysed by 1-phosphofructokinase: fruK (ASU2_02205).
- D-Mannose <=> D-Mannose 6-phosphate. Protein N(pi)-phospho-L-histidine + D-Mannose <=> Protein histidine + D-Mannose 6-phosphate (R02630, EC 2.7.1.191). Catalysed by mannose PTS system EIIAB component: ASU2_09280, ASU2_10690; mannose PTS system EIIC component: ASU2_09285, ASU2_10695; mannose PTS system EIID component: ASU2_09290, ASU2_10700.
- D-Fructose <=> D-Fructose 1-phosphate. Protein N(pi)-phospho-L-histidine + D-Fructose <=> Protein histidine + D-Fructose 1-phosphate (R03232, EC 2.7.1.202). Catalysed by fructose PTS system EIIBC or EIIC component: ASU2_02200.
- alpha-D-Glucose <=> beta-D-Glucose (R01602, EC 5.1.3.3). Catalysed by aldose 1-epimerase: ASU2_01580.
- alpha-D-Glucose 6-phosphate <=> alpha-D-Glucose. Protein N(pi)-phospho-L-histidine + D-Glucose <=> Protein histidine + alpha-D-Glucose 6-phosphate (R02738, EC 2.7.1.199). Catalysed by sugar PTS system EIIA component: ASU2_07205.
- CTP <=> CMP. CTP + H2O <=> CMP + Diphosphate (R00515, EC 3.6.1.9, 3.6.1.-). Catalysed by nucleoside triphosphate diphosphatase: ASU2_03915; nucleoside triphosphate pyrophosphatase: ASU2_01445.
- CMP <=> Cytosine. CMP + H2O <=> Cytosine + D-Ribose 5-phosphate (R00510, EC 3.2.2.10). Catalysed by pyrimidine/purine-5'-nucleotide nucleosidase: ASU2_06390.
- CMP <=> Cytidine. CMP + H2O <=> Cytidine + Orthophosphate (R00511, EC 3.1.3.5, 3.1.3.-). Catalysed by 5'/3'-nucleotidase: surE; pyrimidine 5'-nucleotidase: ASU2_06465; 5'-nucleotidase / UDP-sugar diphosphatase: ushA.
- Cytidine <=> Uridine. Cytidine + H2O <=> Uridine + Ammonia (R01878, EC 3.5.4.5). Catalysed by cytidine deaminase: ASU2_00105.
- CMP <=> Cytidine. ATP + Cytidine <=> ADP + CMP (R00513, EC 2.7.1.48). Catalysed by uridine kinase: ASU2_04840.
- CMP <=> Cytidine. UTP + Cytidine <=> UDP + CMP (R00516). Catalysed by uridine kinase: ASU2_04840.
- CMP <=> Cytidine. GTP + Cytidine <=> GDP + CMP (R00517, EC 2.7.1.48). Catalysed by uridine kinase: ASU2_04840.
- CMP <=> Cytidine. dATP + Cytidine <=> dADP + CMP (R01548). Catalysed by uridine kinase: ASU2_04840.
- CMP <=> Cytidine. dGTP + Cytidine <=> dGDP + CMP (R02091). Catalysed by uridine kinase: ASU2_04840.
- CMP <=> Cytidine. dCTP + Cytidine <=> dCDP + CMP (R02371). Catalysed by uridine kinase: ASU2_04840.
- CMP <=> Cytidine. dUTP + Cytidine <=> dUDP + CMP (R02372). Catalysed by uridine kinase: ASU2_04840.
- CDP <=> CMP. ATP + CMP <=> ADP + CDP (R00512, EC 2.7.4.25). Catalysed by CMP/dCMP kinase: cmk (ASU2_03375).
- dCTP <=> dUTP. dCTP + H2O <=> dUTP + Ammonia (R02325, EC 3.5.4.13). Catalysed by dCTP deaminase: dcd (ASU2_04845).
- dUDP <=> dUMP. ATP + dUMP <=> ADP + dUDP (R02098, EC 2.7.4.9). Catalysed by dTMP kinase: tmk.
- dUTP <=> UTP. UTP + Formate <=> dUTP + CO2 + H2O (R11635, EC 1.1.98.6). Catalysed by ribonucleoside-triphosphate reductase (formate): ASU2_06290.
- CTP <=> dCTP. CTP + Formate <=> dCTP + CO2 + H2O (R11636, EC 1.1.98.6). Catalysed by ribonucleoside-triphosphate reductase (formate): ASU2_06290.
- Glutaconyl-1-CoA <=> Crotonoyl-CoA. Glutaconyl-1-CoA <=> Crotonoyl-CoA + CO2 (R03028, EC 1.3.8.6, 7.2.4.5). Catalysed by carboxybiotin decarboxylase: ASU2_10885.
- L-Serine <=> Dehydroalanine. L-Serine <=> Dehydroalanine + H2O (R00590, EC 4.3.1.17). Catalysed by L-serine dehydratase: ASU2_04930.
- L-Serine <=> 5,10-Methylenetetrahydromethanopterin. L-Serine + 5,6,7,8-Tetrahydromethanopterin <=> 5,10-Methylenetetrahydromethanopterin + Glycine + H2O (R09099, EC 2.1.2.1). Catalysed by glycine hydroxymethyltransferase: glyA.
- Chitobiose <=> N-Acetyl-D-glucosamine. Chitobiose + H2O <=> 2 N-Acetyl-D-glucosamine (R00022, EC 3.2.1.52). Catalysed by beta-N-acetylhexosaminidase: ASU2_05900; hexosaminidase: ASU2_05800.
- Uroporphyrinogen I <=> Coproporphyrinogen I. Uroporphyrinogen I <=> Coproporphyrinogen I + 4 CO2 (R04972, EC 4.1.1.37). Catalysed by uroporphyrinogen decarboxylase: hemE.
- Hydroxyproline <=> L-1-Pyrroline-3-hydroxy-5-carboxylate. Hydroxyproline + NAD+ <=> L-1-Pyrroline-3-hydroxy-5-carboxylate + NADH + H+ (R03291, EC 1.5.1.2). Catalysed by pyrroline-5-carboxylate reductase: ASU2_06305.
- Hydroxyproline <=> L-1-Pyrroline-3-hydroxy-5-carboxylate. Hydroxyproline + NADP+ <=> L-1-Pyrroline-3-hydroxy-5-carboxylate + NADPH + H+ (R03293, EC 1.5.1.2). Catalysed by pyrroline-5-carboxylate reductase: ASU2_06305.
- UMP <=> UTP. UTP + H2O <=> UMP + Diphosphate (R00662, EC 3.6.1.9, 3.6.1.-). Catalysed by nucleoside triphosphate diphosphatase: ASU2_03915; nucleoside triphosphate pyrophosphatase: ASU2_01445.
- UMP <=> Uridine. UMP + H2O <=> Uridine + Orthophosphate (R00963, EC 3.1.3.5, 3.1.3.-). Catalysed by 5'/3'-nucleotidase: surE; pyrimidine 5'-nucleotidase: ASU2_06465; 5'-nucleotidase / UDP-sugar diphosphatase: ushA.
- UMP <=> Uracil. UMP + Diphosphate <=> Uracil + 5-Phospho-alpha-D-ribose 1-diphosphate (R00966, EC 2.4.2.9). Catalysed by uracil phosphoribosyltransferase: upp (ASU2_05170); pyrimidine operon attenuation protein / uracil phosphoribosyltransferase: ASU2_05155.
- UMP <=> Uridine. UTP + Uridine <=> UDP + UMP (R00967). Catalysed by uridine kinase: ASU2_04840.
- UMP <=> Uridine. GTP + Uridine <=> GDP + UMP (R00968, EC 2.7.1.48). Catalysed by uridine kinase: ASU2_04840.
- UMP <=> Uridine. ITP + Uridine <=> IDP + UMP (R00970). Catalysed by uridine kinase: ASU2_04840.
- UMP <=> Uridine. dGTP + Uridine <=> dGDP + UMP (R01880). Catalysed by uridine kinase: ASU2_04840.
- UMP <=> Uridine. dTTP + Uridine <=> dTDP + UMP (R02097). Catalysed by uridine kinase: ASU2_04840.
- UMP <=> Uridine. dCTP + Uridine <=> dCDP + UMP (R02327). Catalysed by uridine kinase: ASU2_04840.
- UMP <=> Uridine. dUTP + Uridine <=> dUDP + UMP (R02332). Catalysed by uridine kinase: ASU2_04840.
- UMP <=> Uracil. UMP + H2O <=> Uracil + D-Ribose 5-phosphate (R12955, EC 3.2.2.10). Catalysed by pyrimidine/purine-5'-nucleotide nucleosidase: ASU2_06390.
- Riboflavin <=> FMN. FMN + H2O <=> Riboflavin + Orthophosphate (R00548, EC 3.1.3.2). Catalysed by acid phosphatase (class B): aphA (ASU2_07155).
- Thiamin diphosphate <=> Thiamin monophosphate. Thiamin diphosphate + H2O <=> Thiamin monophosphate + Orthophosphate (R00615, EC 3.6.1.-). Catalysed by ribosome biogenesis GTPase / thiamine phosphate phosphatase: ASU2_06475.
- Thiamin diphosphate <=> Thiamin triphosphate. Thiamin diphosphate + ADP <=> Thiamin triphosphate + AMP (R11319, EC 2.7.4.3). Catalysed by adenylate kinase: adk.
- Inositol 1-phosphate <=> myo-Inositol. Inositol 1-phosphate + H2O <=> myo-Inositol + Orthophosphate (R01185, EC 3.1.3.25). Catalysed by myo-inositol-1(or 4)-monophosphatase: ASU2_06085.
- Menaquinone <=> Menaquinol. Menaquinone + H+ + NADH <=> Menaquinol + NAD+ (R02964, EC 1.6.5.2). Catalysed by NAD(P)H dehydrogenase (quinone): ASU2_10265.
- 2-Polyprenyl-6-methoxyphenol <=> 2-Polyprenyl-6-methoxy-1,4-benzoquinone. 2-Polyprenyl-6-methoxyphenol + Oxygen <=> 2-Polyprenyl-6-methoxy-1,4-benzoquinone + H2O (R08773, EC 1.14.13.-). Catalysed by 2-octaprenyl-6-methoxyphenol hydroxylase: ASU2_05345.
- 2-Polyprenyl-6-methoxy-1,4-benzoquinone <=> 2-Polyprenyl-3-methyl-6-methoxy-1,4-benzoquinone. 2-Polyprenyl-6-methoxy-1,4-benzoquinone + S-Adenosyl-L-methionine <=> 2-Polyprenyl-3-methyl-6-methoxy-1,4-benzoquinone + S-Adenosyl-L-homocysteine (R08774). Catalysed by demethylmenaquinone methyltransferase / 2-methoxy-6-polyprenyl-1,4-benzoquinol methylase: ASU2_07315.
- 2-Polyprenyl-3-methyl-6-methoxy-1,4-benzoquinone <=> 2-Polyprenyl-3-methyl-5-hydroxy-6-methoxy-1,4-benzoquinone. 2-Polyprenyl-3-methyl-6-methoxy-1,4-benzoquinone + Reduced acceptor + Oxygen <=> 2-Polyprenyl-3-methyl-5-hydroxy-6-methoxy-1,4-benzoquinone + Acceptor + H2O (R08775, EC 1.14.13.-). Catalysed by 3-demethoxyubiquinol 3-hydroxylase: ASU2_09805.
- Links Ubiquinol and Ubiquinone. 2 Ubiquinol + Oxygen + 4 H+ <=> 2 Ubiquinone + 2 H2O + 4 H+ (R11325, EC 7.1.1.7). Catalysed by cytochrome bd ubiquinol oxidase subunit I: ASU2_05565; cytochrome bd ubiquinol oxidase subunit II: ASU2_05560.
- meso-2,6-Diaminoheptanedioate <=> UDP-N-acetylmuramoyl-L-alanyl-gamma-D-glutamyl-meso-2,6-diaminopimelate. ATP + UDP-N-acetylmuramoyl-L-alanyl-D-glutamate + meso-2,6-Diaminoheptanedioate <=> ADP + Orthophosphate + UDP-N-acetylmuramoyl-L-alanyl-gamma-D-glutamyl-meso-2,6-diaminopimelate (R02788, EC 6.3.2.13). Catalysed by UDP-N-acetylmuramoyl-L-alanyl-D-glutamate--2,6-diaminopimelate ligase: murE (ASU2_07125).
- UDP-N-acetylmuramoyl-L-alanyl-gamma-D-glutamyl-meso-2,6-diaminopimelate <=> UDP-N-acetylmuramoyl-L-alanyl-D-glutamyl-6-carboxy-L-lysyl-D-alanyl-D-alanine. ATP + UDP-N-acetylmuramoyl-L-alanyl-gamma-D-glutamyl-meso-2,6-diaminopimelate + D-Alanyl-D-alanine <=> ADP + Orthophosphate + UDP-N-acetylmuramoyl-L-alanyl-D-glutamyl-6-carboxy-L-lysyl-D-alanyl-D-alanine (R04617, EC 6.3.2.10). Catalysed by UDP-N-acetylmuramoyl-tripeptide--D-alanyl-D-alanine ligase: ASU2_07120.
- UDP-N-acetylmuramoyl-L-alanyl-D-glutamyl-6-carboxy-L-lysyl-D-alanyl-D-alanine <=> Undecaprenyl-diphospho-N-acetylmuramoyl-L-alanyl-D-glutamyl-meso-2,6-diaminopimeloyl-D-alanyl-D-alanine. UDP-N-acetylmuramoyl-L-alanyl-D-glutamyl-6-carboxy-L-lysyl-D-alanyl-D-alanine + di-trans,poly-cis-Undecaprenyl phosphate <=> UMP + Undecaprenyl-diphospho-N-acetylmuramoyl-L-alanyl-D-glutamyl-meso-2,6-diaminopimeloyl-D-alanyl-D-alanine (R05630, EC 2.7.8.13). Catalysed by phospho-N-acetylmuramoyl-pentapeptide-transferase: mraY (ASU2_07115).
- Undecaprenyl-diphospho-N-acetylmuramoyl-L-alanyl-D-glutamyl-meso-2,6-diaminopimeloyl-D-alanyl-D-alanine <=> Undecaprenyl-diphospho-N-acetylmuramoyl-(N-acetylglucosamine)-L-alanyl-D-glutamyl-meso-2,6-diaminopimeloyl-D-alanyl-D-alanine. Undecaprenyl-diphospho-N-acetylmuramoyl-L-alanyl-D-glutamyl-meso-2,6-diaminopimeloyl-D-alanyl-D-alanine + UDP-N-acetyl-alpha-D-glucosamine <=> Undecaprenyl-diphospho-N-acetylmuramoyl-(N-acetylglucosamine)-L-alanyl-D-glutamyl-meso-2,6-diaminopimeloyl-D-alanyl-D-alanine + UDP (R05032, EC 2.4.1.227). Catalysed by UDP-N-acetylglucosamine--N-acetylmuramyl-(pentapeptide) pyrophosphoryl-undecaprenol N-acetylglucosamine transferase: murG (ASU2_07100).
- UDP-glucose <=> D-Glucose 1-phosphate. UDP-glucose + H2O <=> UMP + D-Glucose 1-phosphate (R00287, EC 3.6.1.9). Catalysed by nucleoside triphosphate diphosphatase: ASU2_03915.
- Sucrose <=> D-Glucose + D-Fructose. Sucrose + H2O <=> D-Fructose + D-Glucose (R00801, EC 3.2.1.26). Catalysed by beta-fructofuranosidase: ASU2_07230.
- alpha,alpha'-Trehalose 6-phosphate <=> D-Glucose. H2O + alpha,alpha'-Trehalose 6-phosphate <=> D-Glucose + D-Glucose 6-phosphate (R00837, EC 3.2.1.93). Catalysed by trehalose-6-phosphate hydrolase: ASU2_06885.
- D-Glucuronolactone <=> D-Glucarate. D-Glucuronolactone + NAD+ + 2 H2O <=> D-Glucarate + NADH + H+ (R02957, EC 1.2.1.3). Catalysed by aldehyde dehydrogenase (NAD+): ASU2_07695, ASU2_11155.
- 3-Dehydro-L-gulonate <=> (4R,5S)-4,5,6-Trihydroxy-2,3-dioxohexanoate. 3-Dehydro-L-gulonate + NAD+ <=> (4R,5S)-4,5,6-Trihydroxy-2,3-dioxohexanoate + NADH + H+ (R02637, EC 1.1.1.130). Catalysed by 3-dehydro-L-gulonate 2-dehydrogenase: ASU2_10040.
- 3-Dehydro-L-gulonate <=> (4R,5S)-4,5,6-Trihydroxy-2,3-dioxohexanoate. 3-Dehydro-L-gulonate + NADP+ <=> (4R,5S)-4,5,6-Trihydroxy-2,3-dioxohexanoate + NADPH + H+ (R02639, EC 1.1.1.130). Catalysed by 3-dehydro-L-gulonate 2-dehydrogenase: ASU2_10040.
- 3-Dehydro-L-gulonate <=> 3-Dehydro-L-gulonate 6-phosphate. 3-Dehydro-L-gulonate + ATP <=> 3-Dehydro-L-gulonate 6-phosphate + ADP (R07127, EC 2.7.1.53). Catalysed by L-xylulokinase: ASU2_02855, ASU2_09985.
- L-Xylulose <=> L-Xylulose 5-phosphate. ATP + L-Xylulose <=> ADP + L-Xylulose 5-phosphate (R01901, EC 2.7.1.53). Catalysed by L-xylulokinase: ASU2_02855, ASU2_09985.
- L-Arabinose <=> L-Ribulose (R01761, EC 5.3.1.4). Catalysed by L-arabinose isomerase: ASU2_02065.
- O-Succinyl-L-homoserine <=> 2-Oxobutanoate. O-Succinyl-L-homoserine + H2O <=> 2-Oxobutanoate + Succinate + Ammonia (R00999, EC 2.5.1.48). Catalysed by cystathionine gamma-synthase: ASU2_03640.
- O-Succinyl-L-homoserine <=> L-Homocysteine. O-Succinyl-L-homoserine + Hydrogen sulfide <=> L-Homocysteine + Succinate (R01288, EC 2.5.1.48). Catalysed by cystathionine gamma-synthase: ASU2_03640.
- Indole-3-acetaldehyde <=> Indole-3-acetate. Indole-3-acetaldehyde + NAD+ + H2O <=> Indole-3-acetate + NADH + H+ (R02678, EC 1.2.1.3). Catalysed by aldehyde dehydrogenase (NAD+): ASU2_07695, ASU2_11155.
- 3-Hydroxyanthranilate <=> Cinnavalininate. 2 3-Hydroxyanthranilate + 4 Oxygen <=> Cinnavalininate + 2 Superoxide + 2 Hydrogen peroxide + 2 H+ (R02670, EC 1.11.1.6). Catalysed by catalase: ASU2_01715.
- Nicotinate D-ribonucleotide <=> Deamino-NAD+. Deamino-NAD+ + H2O <=> AMP + Nicotinate D-ribonucleotide (R03004, EC 3.6.1.22, 3.6.1.9). Catalysed by NAD+ diphosphatase: nudC (ASU2_06745); nucleoside triphosphate diphosphatase: ASU2_03915.
- Nicotinate D-ribonucleotide <=> Nicotinate D-ribonucleoside. Nicotinate D-ribonucleotide + H2O <=> Nicotinate D-ribonucleoside + Orthophosphate (R03346, EC 3.1.3.5). Catalysed by 5'/3'-nucleotidase: surE; 5'-nucleotidase / UDP-sugar diphosphatase: ushA.
- Nicotinate D-ribonucleoside <=> Nicotinate. Nicotinate D-ribonucleoside + Orthophosphate <=> Nicotinate + alpha-D-Ribose 1-phosphate + H+ (R02295, EC 2.4.2.1). Catalysed by purine-nucleoside phosphorylase: deoD.
- NAD+ <=> NADP+. ATP + NAD+ <=> ADP + NADP+ (R00104, EC 2.7.1.23). Catalysed by NAD+ kinase: ppnK (ASU2_01630).
- NAD+ <=> Nicotinamide. NAD+ + Histone N6-acetyl-L-lysine + H2O <=> Nicotinamide + Histone-L-lysine + O-Acetyl-ADP-ribose + H+ (R10633, EC 2.3.1.286). Catalysed by NAD-dependent protein deacetylase/lipoamidase: ASU2_05380.
- NAD+ <=> Nicotinamide. NAD+ + Protein N6-acetyl-L-lysine + H2O <=> Nicotinamide + Protein lysine + O-Acetyl-ADP-ribose + H+ (R10634, EC 2.3.1.286). Catalysed by NAD-dependent protein deacetylase/lipoamidase: ASU2_05380.
- NAD+ <=> NADP+. NADPH + NAD+ + H+ <=> NADP+ + NADH + H+ (R13176, EC 7.1.1.1). Catalysed by proton-translocating NAD(P)+ transhydrogenase subunit alpha: pntA (ASU2_04855); proton-translocating NAD(P)+ transhydrogenase subunit beta: pntB (ASU2_04850).
- dGDP <=> dGTP. dGTP + Pyruvate <=> dGDP + Phosphoenolpyruvate (R01858, EC 2.7.1.40). Catalysed by pyruvate kinase: ASU2_06045.
- dGDP <=> dGMP. ATP + dGMP <=> ADP + dGDP (R02090, EC 2.7.4.8). Catalysed by guanylate kinase: gmk.
- dCDP <=> dCMP. ATP + dCMP <=> ADP + dCDP (R01665, EC 2.7.4.25). Catalysed by CMP/dCMP kinase: cmk.
- L-Alanine <=> D-Alanine (R00401, EC 5.1.1.1). Catalysed by alanine racemase: alr (ASU2_01300).
- Formate <=> CO2. Formate + NAD+ <=> H+ + CO2 + NADH (R00519, EC 1.17.1.9). Catalysed by formate dehydrogenase major subunit: ASU2_05270, ASU2_05275; formate dehydrogenase iron-sulfur subunit: ASU2_05280; formate dehydrogenase subunit gamma: ASU2_05285.
- Indole <=> L-Tryptophan. L-Serine + Indole <=> L-Tryptophan + H2O (R00674, EC 4.2.1.20). Catalysed by tryptophan synthase alpha chain: trpA; tryptophan synthase beta chain: ASU2_03050.
- Pyridoxal phosphate <=> Pyridoxamine phosphate. Pyridoxamine phosphate + H2O + Oxygen <=> Pyridoxal phosphate + Ammonia + Hydrogen peroxide (R00277, EC 1.4.3.5). Catalysed by pyridoxamine 5'-phosphate oxidase: ASU2_11145.
- Pyridoxamine phosphate <=> Pyridoxamine. ATP + Pyridoxamine <=> ADP + Pyridoxamine phosphate (R02493, EC 2.7.1.35). Catalysed by pyridoxine kinase: ASU2_08680.
- D-Gluconic acid <=> D-Glucono-1,5-lactone. D-Glucono-1,5-lactone + H2O <=> D-Gluconic acid (R01519, EC 3.1.1.17). Catalysed by gluconolactonase: ASU2_09995.
- D-Gluconic acid <=> 6-Phospho-D-gluconate. ATP + D-Gluconic acid <=> ADP + 6-Phospho-D-gluconate (R01737, EC 2.7.1.12). Catalysed by gluconokinase: ASU2_09270.
- O-Phospho-L-serine <=> L-Cysteine. O-Phospho-L-serine + Hydrogen sulfide <=> L-Cysteine + Orthophosphate (R07274, EC 2.5.1.47). Catalysed by cysteine synthase: ASU2_01280.
- Thymidine <=> dTMP. ATP + Thymidine <=> ADP + dTMP (R01567, EC 2.7.1.21). Catalysed by thymidine kinase: ASU2_03945.
- dTTP <=> dTMP. dTTP + H2O <=> dTMP + Diphosphate (R11323, EC 3.6.1.9, 3.6.1.-). Catalysed by nucleoside triphosphate diphosphatase: ASU2_03915; nucleoside triphosphate pyrophosphatase: ASU2_01445.
- dTMP <=> Thymine. dTMP + H2O <=> Thymine + 2-Deoxy-D-ribose 1-phosphate (R12956, EC 3.2.2.10). Catalysed by pyrimidine/purine-5'-nucleotide nucleosidase: ASU2_06390.
- Thymidine <=> dTMP. dTMP + H2O <=> Thymidine + Orthophosphate (R01569, EC 3.1.3.5, 3.1.3.-). Catalysed by 5'/3'-nucleotidase: surE; pyrimidine 5'-nucleotidase: ASU2_06465; 5'-nucleotidase / UDP-sugar diphosphatase: ushA.
- 7,8-Diaminononanoate <=> 8-Amino-7-(carboxyamino)nonanoate. 7,8-Diaminononanoate + CO2 <=> 8-Amino-7-(carboxyamino)nonanoate (R12933, EC 6.3.3.3). Catalysed by dethiobiotin synthetase: bioD.
- 3-Hydroxypimeloyl-CoA <=> 3-Oxopimeloyl-CoA. 3-Hydroxypimeloyl-CoA + NAD+ <=> 3-Oxopimeloyl-CoA + NADH + H+ (R05305, EC 1.1.1.35). Catalysed by 3-hydroxyacyl-CoA dehydrogenase / enoyl-CoA hydratase / 3-hydroxybutyryl-CoA epimerase: ASU2_05250.
- 3-Oxopimeloyl-CoA <=> Glutaryl-CoA. 3-Oxopimeloyl-CoA + CoA <=> Glutaryl-CoA + Acetyl-CoA (R05586, EC 2.3.1.16). Catalysed by acetyl-CoA acyltransferase: ASU2_05245.
- Biotin <=> Biotinyl-5'-AMP. ATP + Biotin <=> Diphosphate + Biotinyl-5'-AMP (R01074, EC 6.3.4.15). Catalysed by BirA family transcriptional regulator, biotin operon repressor / biotin---[acetyl-CoA-carboxylase] ligase: ASU2_10310.
- Biotinyl-5'-AMP <=> Holo-[carboxylase]. Biotinyl-5'-AMP + Apo-[carboxylase] <=> AMP + Holo-[carboxylase] (R05145, EC 6.3.4.15). Catalysed by BirA family transcriptional regulator, biotin operon repressor / biotin---[acetyl-CoA-carboxylase] ligase: ASU2_10310.
- Urea <=> HCO3-. Urea + 2 H2O <=> HCO3- + 2 Ammonia (R13420, EC 3.5.1.5). Catalysed by urease subunit alpha: ureC (ASU2_09490); urease subunit beta: ureB (ASU2_09485); urease subunit gamma: ureA (ASU2_09480).
- HCO3- <=> CO2. HCO3- + H+ <=> CO2 + H2O (R10092, EC 4.2.1.1). Catalysed by carbonic anhydrase: ASU2_03450; carbonic anhydrase: ASU2_08145.
- Maltose <=> D-Glucose. Amylose + n D-Glucose <=> n Maltose (R05196, EC 2.4.1.25). Catalysed by 4-alpha-glucanotransferase: malQ.
- Tetrahydrobiopterin <=> 7,8-Dihydrobiopterin. Tetrahydrobiopterin + NADP+ <=> 7,8-Dihydrobiopterin + NADPH + H+ (R11765, EC 1.5.1.3). Catalysed by dihydrofolate reductase: ASU2_05225.
- N-Acetylneuraminate <=> N-Acetyl-D-mannosamine. N-Acetylneuraminate <=> N-Acetyl-D-mannosamine + Pyruvate (R01811, EC 4.1.3.3). Catalysed by N-acetylneuraminate lyase: ASU2_09840.
- L-2,4-Diaminobutanoate <=> 1,3-Diaminopropane. L-2,4-Diaminobutanoate <=> 1,3-Diaminopropane + CO2 (R07650, EC 4.1.1.86). Catalysed by L-2,4-diaminobutyrate decarboxylase: ASU2_07335.
- Reduced FMN <=> Prenylated FMNH2. Dimethylallyl phosphate + Reduced FMN <=> Prenylated FMNH2 + Orthophosphate (R11225, EC 2.5.1.129). Catalysed by flavin prenyltransferase: ASU2_03420.
- S-(Hydroxymethyl)glutathione <=> S-Formylglutathione. S-(Hydroxymethyl)glutathione + NAD+ <=> S-Formylglutathione + NADH + H+ (R06983, EC 1.1.1.284). Catalysed by S-(hydroxymethyl)glutathione dehydrogenase / alcohol dehydrogenase: ASU2_10855.
- S-Formylglutathione <=> Formate. S-Formylglutathione + H2O <=> Formate + Glutathione (R00527, EC 3.1.2.12). Catalysed by S-formylglutathione hydrolase: ASU2_10835.
- Trimethylamine <=> Trimethylamine N-oxide. Trimethylamine + 2 Ferricytochrome c + H2O <=> Trimethylamine N-oxide + 2 Ferrocytochrome c + 2 H+ (R02560, EC 1.7.2.3). Catalysed by trimethylamine-N-oxide reductase (cytochrome c): ASU2_08380; trimethylamine-N-oxide reductase (cytochrome c): ASU2_03620.
- Molybdoenzyme molybdenum cofactor <=> Guanylyl molybdenum cofactor. Molybdoenzyme molybdenum cofactor + GTP <=> Guanylyl molybdenum cofactor + Diphosphate (R11581, EC 2.7.7.77). Catalysed by molybdopterin-guanine dinucleotide biosynthesis protein: ASU2_07870.
- Propanoate <=> Propanoyl phosphate. ATP + Propanoate <=> ADP + Propanoyl phosphate (R01353, EC 2.7.2.1). Catalysed by acetate kinase: ASU2_03825.
- D-Tagatose 6-phosphate <=> D-Tagatose 1,6-bisphosphate. D-Tagatose 6-phosphate + ATP <=> D-Tagatose 1,6-bisphosphate + ADP (R03236, EC 2.7.1.11). Catalysed by 6-phosphofructokinase 1: ASU2_05965.
- D-Tagatose 6-phosphate <=> D-Tagatose 1,6-bisphosphate. CTP + D-Tagatose 6-phosphate <=> CDP + D-Tagatose 1,6-bisphosphate (R03237, EC 2.7.1.11). Catalysed by 6-phosphofructokinase 1: ASU2_05965.
- D-Tagatose 6-phosphate <=> D-Tagatose 1,6-bisphosphate. UTP + D-Tagatose 6-phosphate <=> UDP + D-Tagatose 1,6-bisphosphate (R03238, EC 2.7.1.11). Catalysed by 6-phosphofructokinase 1: ASU2_05965.
- D-Tagatose 6-phosphate <=> D-Tagatose 1,6-bisphosphate. ITP + D-Tagatose 6-phosphate <=> IDP + D-Tagatose 1,6-bisphosphate (R03239, EC 2.7.1.11). Catalysed by 6-phosphofructokinase 1: ASU2_05965.
- myo-Inositol 4-phosphate <=> myo-Inositol. myo-Inositol 4-phosphate + H2O <=> myo-Inositol + Orthophosphate (R01186, EC 3.1.3.25). Catalysed by myo-inositol-1(or 4)-monophosphatase: ASU2_06085.
- Glycerone <=> Glycerone phosphate. Phosphoenolpyruvate + Glycerone <=> Pyruvate + Glycerone phosphate (R01012, EC 2.7.1.121). Catalysed by phosphoenolpyruvate---glycerone phosphotransferase subunit DhaK: ASU2_06765; phosphoenolpyruvate---glycerone phosphotransferase subunit DhaL: ASU2_06770; phosphoenolpyruvate---glycerone phosphotransferase subunit DhaM: ASU2_06775.
- 4-Aminobutyraldehyde <=> 4-Aminobutanoate. 4-Aminobutyraldehyde + NADP+ + H2O <=> 4-Aminobutanoate + NADPH + H+ (R01986, EC 1.2.1.3). Catalysed by aldehyde dehydrogenase (NAD+): ASU2_07695, ASU2_11155.
- 4-Aminobutyraldehyde <=> 4-Aminobutanoate. 4-Aminobutyraldehyde + NAD+ + H2O <=> 4-Aminobutanoate + NADH + H+ (R02549, EC 1.2.1.3). Catalysed by aldehyde dehydrogenase (NAD+): ASU2_07695, ASU2_11155.
- 3,4-Dihydroxymandelaldehyde <=> 3,4-Dihydroxyphenylethyleneglycol. 3,4-Dihydroxyphenylethyleneglycol + NAD+ <=> 3,4-Dihydroxymandelaldehyde + NADH + H+ (R04880, EC 1.1.1.1). Catalysed by S-(hydroxymethyl)glutathione dehydrogenase / alcohol dehydrogenase: ASU2_10855; acetaldehyde dehydrogenase / alcohol dehydrogenase: ASU2_01515; alcohol dehydrogenase, propanol-preferring: ASU2_07405.
- L-Glutamate 5-semialdehyde <=> L-Glutamate. L-Glutamate 5-semialdehyde + NAD+ + H2O <=> L-Glutamate + NADH + H+ (R00245, EC 1.2.1.88). Catalysed by RHH-type transcriptional regulator, proline utilization regulon repressor / proline dehydrogenase / delta 1-pyrroline-5-carboxylate dehydrogenase: ASU2_06595.
- 3'-Phosphoadenylyl sulfate <=> Adenylyl sulfate. 3'-Phosphoadenylyl sulfate + H2O <=> Adenylyl sulfate + Orthophosphate (R00508, EC 3.1.3.7). Catalysed by 3'(2'), 5'-bisphosphate nucleotidase: ASU2_00145.
- D-Galactose <=> D-Tagatose (R13545, EC 5.3.1.4). Catalysed by L-arabinose isomerase: ASU2_02065.
- Lactose <=> alpha-D-Glucose + D-Galactose. Lactose + H2O <=> alpha-D-Glucose + D-Galactose (R01678, EC 3.2.1.23). Catalysed by beta-galactosidase: ASU2_01575.
- Raffinose <=> Sucrose. Raffinose + H2O <=> D-Galactose + Sucrose (R01103, EC 3.2.1.22). Catalysed by alpha-galactosidase: ASU2_05640.
- Raffinose <=> Melibiose. Raffinose + H2O <=> Melibiose + D-Fructose (R02410, EC 3.2.1.26). Catalysed by beta-fructofuranosidase: ASU2_07230.
- Melibiose <=> D-Glucose. Melibiose + H2O <=> D-Galactose + D-Glucose (R01101, EC 3.2.1.22). Catalysed by alpha-galactosidase: ASU2_05640.
- Stachyose <=> D-Gal alpha 1->6D-Gal alpha 1->6D-Glucose. Stachyose + H2O <=> D-Gal alpha 1->6D-Gal alpha 1->6D-Glucose + D-Fructose (R03635, EC 3.2.1.26). Catalysed by beta-fructofuranosidase: ASU2_07230.
- D-Gal alpha 1->6D-Gal alpha 1->6D-Glucose <=> D-Galactose. D-Gal alpha 1->6D-Gal alpha 1->6D-Glucose + H2O <=> D-Galactose + Melibiose (R05549, EC 3.2.1.22). Catalysed by alpha-galactosidase: ASU2_05640.
- Raffinose <=> Stachyose. Stachyose + H2O <=> Raffinose + D-Galactose (R03634, EC 3.2.1.22). Catalysed by alpha-galactosidase: ASU2_05640.
- sn-Glycerol 3-phosphate <=> Glycerone phosphate. sn-Glycerol 3-phosphate + NAD+ <=> Glycerone phosphate + NADH + H+ (R00842, EC 1.1.1.94). Catalysed by glycerol-3-phosphate dehydrogenase (NAD(P)+): gpsA (ASU2_10520).
- sn-Glycerol 3-phosphate <=> Glycerone phosphate. sn-Glycerol 3-phosphate + NADP+ <=> Glycerone phosphate + NADPH + H+ (R00844, EC 1.1.1.94). Catalysed by glycerol-3-phosphate dehydrogenase (NAD(P)+): gpsA.
- sn-Glycerol 3-phosphate <=> Glycerol. ATP + Glycerol <=> ADP + sn-Glycerol 3-phosphate (R00847, EC 2.7.1.30). Catalysed by glycerol kinase: glpK (ASU2_02395).
- sn-Glycerol 3-phosphate <=> Glycerone phosphate. sn-Glycerol 3-phosphate + FAD <=> Glycerone phosphate + FADH2 (R00848, EC 1.1.5.3). Catalysed by glycerol-3-phosphate dehydrogenase: glpA (ASU2_05100); glycerol-3-phosphate dehydrogenase subunit B: ASU2_05095; glycerol-3-phosphate dehydrogenase subunit C: glpC (ASU2_05090).
- sn-Glycerol 3-phosphate <=> 1-Acyl-sn-glycerol 3-phosphate. Acyl phosphate + sn-Glycerol 3-phosphate <=> 1-Acyl-sn-glycerol 3-phosphate + Orthophosphate (R12241, EC 2.3.1.275). Catalysed by acyl phosphate:glycerol-3-phosphate acyltransferase: ASU2_00120.
- 1,2-Diacyl-sn-glycerol <=> Phosphatidate. ATP + 1,2-Diacyl-sn-glycerol <=> ADP + Phosphatidate (R02240, EC 2.7.1.107). Catalysed by diacylglycerol kinase (ATP): ASU2_03135.
